2-methylpropene degradation in an organism or community that the file does not name
Subsystem of ecoli_k12_genome (kshitijtandon/fisabio-gapseq-workshop), a genome-scale metabolic model of an organism or community that the file does not name. It holds 21 reactions and 7 genes.

reaction | equation | compartment | EC | gene rule | PMID
rxn00178_c0: Acetyl-CoA:acetyl-CoA C-acetyltransferase | 2 Acetyl-CoA ⇌ CoA + Acetoacetyl-CoA | cytosol | 2.3.1.16, 2.3.1.9 | NP_415915.1 or NP_416728.1 or NP_416844.1 or NP_417321.2 or YP_026272.1 | -
rxn01451_c0: (S)-3-Hydroxybutanoyl-CoA:NAD+ oxidoreductase | NAD + (S)-3-Hydroxybutyryl-CoA ⇌ H+ + NADH + Acetoacetyl-CoA | cytosol | 1.1.1.35 | NP_416843.1 or NP_418288.1 | -
rxn00874_c0: butanoyl-CoA:acetyl-CoA C-butanoyltransferase | Acetyl-CoA + Butyryl-CoA ⇌ CoA + 3-Oxohexanoyl-CoA | cytosol | 2.3.1.16, 2.3.1.9 | NP_415915.1 or NP_416728.1 or NP_416844.1 or NP_417321.2 or YP_026272.1 | -
rxn03249_c0: (S)-Hydroxyhexanoyl-CoA:NAD+ oxidoreductase | NAD + (S)-Hydroxyhexanoyl-CoA ⇌ H+ + NADH + 3-Oxohexanoyl-CoA | cytosol | 1.1.1.35 | NP_416843.1 or NP_418288.1 | -
rxn03239_c0: (S)-3-Hydroxyhexadecanoyl-CoA:NAD+ oxidoreductase | NAD + (S)-3-Hydroxyhexadecanoyl-CoA ⇌ H+ + NADH + 3-Oxopalmitoyl-CoA | cytosol | 1.1.1.35 | NP_416843.1 or NP_418288.1 | -
rxn03242_c0: (S)-3-Hydroxydodecanoyl-CoA:NAD+ oxidoreductase | NAD + (S)-3-Hydroxydodecanoyl-CoA ⇌ H+ + NADH + 3-Oxododecanoyl-CoA | cytosol | 1.1.1.35 | NP_416843.1 or NP_418288.1 | -
rxn03244_c0: (S)-Hydroxydecanoyl-CoA:NAD+ oxidoreductase | NAD + (S)-Hydroxydecanoyl-CoA ⇌ H+ + NADH + 3-Oxodecanoyl-CoA | cytosol | 1.1.1.35 | NP_416843.1 or NP_418288.1 | -
rxn03246_c0: (S)-Hydroxyoctanoyl-CoA:NAD+ oxidoreductase | NAD + (S)-Hydroxyoctanoyl-CoA ⇌ H+ + NADH + 3-Oxooctanoyl-CoA | cytosol | 1.1.1.35 | NP_416843.1 or NP_418288.1 | -
rxn03287_c0: 3alpha,7alpha,24-trihydroxy-5beta-cholestanoyl-CoA:NAD+ oxidoreductase | NAD + 3alpha,7alpha,24-Trihydroxy-5beta-cholestanoyl-CoA ⇌ H+ + NADH + 3alpha,7alpha-Dihydroxy-5beta-24-oxocholestanoyl-CoA | cytosol | 1.1.1.35 | NP_416843.1 or NP_418288.1 | -
rxn03289_c0: 3alpha,7alpha,12alpha,24-tetrahydroxy-5beta-cholestanoyl-CoA:NAD+ oxidoreductase | NAD + 3alpha,7alpha,12alpha,24-Tetrahydroxy-5beta-cholestanoyl-CoA ⇌ H+ + NADH + 3alpha,7alpha,12alpha-Trihydroxy-5beta-24-oxocholestanoyl-CoA | cytosol | 1.1.1.35 | NP_416843.1 or NP_418288.1 | -
rxn15495_c0: 3alpha,7alpha,12alpha,24-tetrahydroxy-5beta-cholestanoyl-CoA:NAD+ oxidoreductase | NAD + (24R,25R)-3alpha,7alpha,12alpha,24-Tetrahydroxy-5beta-cholestan-26- oyl-CoA ⇌ H+ + NADH + 3alpha,7alpha,12alpha-Trihydroxy-5beta-24-oxocholestanoyl-CoA | cytosol | 1.1.1.35 | NP_416843.1 or NP_418288.1 | -
rxn03860_c0: (3S)-3-Hydroxyacyl-CoA:NAD+ oxidoreductase | NAD + (Hydroxymethylphenyl)succinyl-CoA ⇌ H+ + NADH + Benzoylsuccinyl-CoA | cytosol | 1.1.1.35 | NP_416843.1 or NP_418288.1 | -
rxn04750_c0: (S)-3-hydroxyacyl-CoA:NAD+ oxidoreductase | H+ + NADH + 3-Oxoadipyl-CoA → NAD + (3S)-3-Hydroxyadipyl-CoA | cytosol | 1.1.1.35 | NP_416843.1 or NP_418288.1 | -
rxn06037_c0: (3S)-3-Hydroxyacyl-CoA:NAD+ oxidoreductase | NAD + (S)-3-Hydroxyacyl-CoA ⇌ H+ + NADH + 3-Oxoacyl-CoA | cytosol | 1.1.1.35 | NP_416843.1 or NP_418288.1 | -
rxn06777_c0: (S)-3-Hydroxytetradecanoyl-CoA:NAD+ oxidoreductase | H+ + NADH + 3-Oxotetradecanoyl-CoA → NAD + (S)-3-Hydroxytetradecanoyl-CoA | cytosol | 1.1.1.35 | NP_416843.1 or NP_418288.1 | -
rxn07680_c0: rxn07680 | NAD + 3-Hydroxy-OPC8-CoA ⇌ H+ + NADH + 3-Oxo-OPC8-CoA | cytosol | 1.1.1.35 | NP_416843.1 or NP_418288.1 | -
rxn07684_c0: rxn07684 | NAD + 3-Hydroxy-OPC6-CoA ⇌ H+ + NADH + 3-Oxo-OPC6-CoA | cytosol | 1.1.1.35 | NP_416843.1 or NP_418288.1 | -
rxn07688_c0: rxn07688 | NAD + 3-Hydroxy-OPC4-CoA ⇌ H+ + NADH + 3-Oxo-OPC4-CoA | cytosol | 1.1.1.35 | NP_416843.1 or NP_418288.1 | -
rxn07883_c0: 3-hydroxy-5-methylhex-4-enoyl-CoA:NAD+ oxidoreductase | NAD + 3-Hydroxy-5-methylhex-4-enoyl-CoA ⇌ H+ + NADH + 5-Methyl-3-oxo-4-hexenoyl-CoA | cytosol | 1.1.1.35 | NP_416843.1 or NP_418288.1 | -
rxn08700_c0: 3-hydroxyacyl-CoA dehydrogenase (3-oxooctadecanoyl-CoA) | NAD + (S)-3-Hydroxyoctadecanoyl-CoA → H+ + NADH + 3-Oxostearoyl-CoA | cytosol | 1.1.1.35 | NP_416843.1 or NP_418288.1 | -
rxn15510_c0: 3-Hydroxy-2-methylpropanoate:NAD+ oxidoreductase | NAD + (2R)-3-hydroxy-2-methylpropanoate ⇌ H+ + NADH + (2S)-2-methyl-3-oxopropanoate | cytosol | 1.1.1.35 | NP_416843.1 or NP_418288.1 | -